# Monobactam biosynthesis - Corynebacterium glutamicum K051
KEGG pathway cgu00261
Organism: Corynebacterium glutamicum K051 (Prokaryotes > Bacteria > Actinomycetota > Corynebacterium)
Genes are placed on KEGG's reference pathway by orthology. The organism may not use every step.
Class: Metabolism > Biosynthesis of other secondary metabolites

[Reactions]
- L-Aspartate => 4-Phospho-L-aspartate. ATP + L-Aspartate <=> ADP + 4-Phospho-L-aspartate (R00480, EC 2.7.2.4). Catalysed by aspartate kinase: LysC (WA5_0247).
- Sulfate => Adenylyl sulfate. ATP + Sulfate <=> Diphosphate + Adenylyl sulfate (R00529, EC 2.7.7.4). Catalysed by sulfate adenylyltransferase subunit 1: CysN (WA5_2715); sulfate adenylyltransferase subunit 2: CysD (WA5_2716).
- Pyruvate + L-Aspartate 4-semialdehyde => (2S,4S)-4-Hydroxy-2,3,4,5-tetrahydrodipicolinate. L-Aspartate 4-semialdehyde + Pyruvate <=> (2S,4S)-4-Hydroxy-2,3,4,5-tetrahydrodipicolinate + H2O (R10147, EC 4.3.3.7). Catalysed by 4-hydroxy-tetrahydrodipicolinate synthase: DapA (WA5_1896), NanA (WA5_2557).
- (2S,4S)-4-Hydroxy-2,3,4,5-tetrahydrodipicolinate => 2,3,4,5-Tetrahydrodipicolinate. 2,3,4,5-Tetrahydrodipicolinate + NAD+ + H2O <=> (2S,4S)-4-Hydroxy-2,3,4,5-tetrahydrodipicolinate + NADH + H+ (R04198, EC 1.17.1.8). Catalysed by 4-hydroxy-tetrahydrodipicolinate reductase: DapB (WA5_1898).
- (2S,4S)-4-Hydroxy-2,3,4,5-tetrahydrodipicolinate => 2,3,4,5-Tetrahydrodipicolinate. 2,3,4,5-Tetrahydrodipicolinate + NADP+ + H2O <=> (2S,4S)-4-Hydroxy-2,3,4,5-tetrahydrodipicolinate + NADPH + H+ (R04199, EC 1.17.1.8). Catalysed by 4-hydroxy-tetrahydrodipicolinate reductase: DapB.

[Other genes on the map]
- Asd (WA5_0248): aspartate-semialdehyde dehydrogenase [K00133; EC 1.2.1.11]
